One subsystem of AGORA2 Enterobacter hormaechei YT2, a genome-scale metabolic model of Enterobacter hormaechei YT2, version 2.01: 30 reactions and 24 genes.

- chorismate + L-glutamine -> 4-amino-4-deoxychorismate + L-glutamate in the cytosol. 4-amino-4-deoxychorismate synthase (EC 2.6.1.85), encoded by 1259823.3.1251_22.peg or 1259823.3.3556_21.peg.
- 4-amino-4-deoxychorismate -> 4-Aminobenzoate + H+ + Pyruvate in the cytosol. 4-aminobenzoate synthase (EC 4.1.3.38), encoded by 1259823.3.3021.peg.
- 2-Amino-4-hydroxy-6-hydroxymethyl-7,8-dihydropteridine + 4-Aminobenzoate -> Dihydropteroate + H2O in the cytosol. dihydropteroate synthase (EC 2.5.1.15), encoded by g.25881.CDS.3327.
- ATP + Dihydropteroate + L-glutamate -> ADP + 7,8-Dihydrofolate + H+ + phosphate in the cytosol. dihydrofolate synthase (EC 6.3.2.12), encoded by 1259823.3.751_11_19.peg.
- 7,8-Dihydrofolate + NADP+ <-> Folate + NADPH in the cytosol. dihydrofolate reductase (EC 1.5.1.3), encoded by ((g.25881.CDS.4321)) or ((g.25881.CDS.1971)).
- 7,8-Dihydrofolate + H+ + NADPH <-> NADP+ + 5,6,7,8-Tetrahydrofolate in the cytosol. Dihydrofolate Reductase (EC 1.5.1.3), encoded by 1259823.3.2231_12.peg.
- ATP + 4 L-glutamate + 5,6,7,8-Tetrahydrofolate -> pentaglutamyl folate (THF) + ADP + 3 H2O + H+ + phosphate in the cytosol. Folylpolyglutamate Synthetase (EC 6.3.2.17), encoded by 1259823.3.peg.751.
- ATP + L-glutamate + 5,6,7,8-Tetrahydrofolate -> ADP + H+ + phosphate + Tetrahydrofolyl-[Glu](2) in the cytosol. TetrahydrofolateL-glutamate gamma-ligase (ADP-forming) (EC 6.3.2.17), encoded by 1259823.3.751_11_19.peg.
- 5-Formiminotetrahydrofolate + L-glutamate <-> N-Formimidoyl-L-glutamate + H+ + 5,6,7,8-Tetrahydrofolate in the cytosol. Glutamate formiminotransferase (EC 2.1.2.5) @ Glutamate formyltransferase, encoded by g.25881.CDS.3260.
- Glycine + NAD+ + 5,6,7,8-Tetrahydrofolate -> CO2 + 5,10-Methylenetetrahydrofolate + NADH + Ammonium in the cytosol. Glycine Cleavage System (EC 2.1.2.10), encoded by g.25881.CDS.80.
- 5-Methyltetrahydrofolate + NADP+ <-> 2 H+ + 5,10-Methylenetetrahydrofolate + NADPH in the cytosol. methylenetetrahydrofolate reductase NADPH2 (EC 1.5.1.20), encoded by g.25881.CDS.4092.
- 5,10-Methylenetetrahydrofolate + NADP+ <-> 5,10-Methenyltetrahydrofolate + NADPH in the cytosol. Methylenetetrahydrofolate Dehydrogenase (NADP) (EC 1.5.1.5), encoded by (g.25881.CDS.1830) and (g.25881.CDS.1830).
- 5-formyltetrahydrofolate(2-) + H+ <-> H2O + 5,10-Methenyltetrahydrofolate in the cytosol. aminomethyltransferase, encoded by g.25881.CDS.80.
- H2O + 5,10-Methenyltetrahydrofolate <-> 10-Formyltetrahydrofolate + H+ in the cytosol. Methenyltetrahydrofolate Cyclohydrolase (EC 3.5.4.9), encoded by (g.25881.CDS.1830) and (g.25881.CDS.1830).
- 10-Formyltetrahydrofolate + ATP + 4 L-glutamate -> 10-formyltetrahydrofolate-[Glu](5) + ADP + 3 H2O + H+ + phosphate in the cytosol. Folylpolyglutamate Synthetase (10Fthf) (EC 6.3.2.17), encoded by (g.25881.CDS.683) and (g.25881.CDS.683).
- 10-Formyltetrahydrofolate + H2O -> Formate + H+ + 5,6,7,8-Tetrahydrofolate in the cytosol. formyltetrahydrofolate deformylase (EC 3.5.1.10), encoded by g.25881.CDS.1612.
- 4-Aminobenzoate + 6-hydroxymethyl-dihydropterin pyrophosphate -> Dihydropteroate + Diphosphate in the cytosol. dihydropteroate synthase (EC 2.5.1.15), encoded by 1259823.3.peg.3735.
- 2-Amino-4-hydroxy-6-hydroxymethyl-7,8-dihydropteridine diphosphate + 4-Aminobenzoate -> Dihydropteroate + Diphosphate in the cytosol. dihydropteroate synthase (EC 2.5.1.15), encoded by 1259823.3.3735.peg.
- meso-2,6-Diaminoheptanedioate + H2O + NADP+ <-> H+ + L-2-Amino-6-oxopimelate + NADPH + Ammonium in the cytosol. Meso-diaminopimelate D-dehydrogenase (EC 1.4.1.16), encoded by 1259823.3.236.peg.
- 7,8-dihydroneopterin 3-triphosphate(4-) + H2O -> Dihydroneopterin monophosphate + H+ + Diphosphate in the cytosol. Dihydroneopterin triphosphate pyrophosphatase (EC 3.6.1.-), no gene assigned.
- Dihydroneopterin monophosphate + H2O -> Dihydroneopterin + phosphate in the cytosol. Dihydroneopterin monophosphate dephosphorylase (EC 3.6.1.-), no gene assigned.
- Dihydroneopterin -> 2-Amino-4-hydroxy-6-hydroxymethyl-7,8-dihydropteridine + glycolaldehyde in the cytosol. dihydroneopterin aldolase (EC 4.1.2.25), encoded by 1259823.3.32_7.peg.
- 2-Amino-4-hydroxy-6-hydroxymethyl-7,8-dihydropteridine + ATP -> 2-Amino-4-hydroxy-6-hydroxymethyl-7,8-dihydropteridine diphosphate + AMP + H+ in the cytosol. 2-amino-4-hydroxy-6-hydroxymethyldihydropteridine diphosphokinase (EC 2.7.6.3), encoded by 1259823.3.2138.peg.
- Dihydroneopterin -> 6-hydroxymethyl dihydropterin + glycolaldehyde in the cytosol. dihydroneopterin aldolase (EC 4.1.2.25), encoded by 1259823.3.peg.32.
- 6-hydroxymethyl dihydropterin + ATP -> 6-hydroxymethyl-dihydropterin pyrophosphate + AMP + H+ in the cytosol. 6-hydroxymethyl-dihydropterin pyrophosphokinase (EC 2.7.6.3), encoded by 1259823.3.peg.2138.
- 5-formyltetrahydrofolate(2-) + ATP -> ADP + 5,10-Methenyltetrahydrofolate + phosphate in the cytosol. 5-Formethyltetrahydrofolate Cyclo-Ligase (EC 6.3.3.2), encoded by g.25881.CDS.231.
- GTP + H2O -> Formamidopyrimidine nucleoside triphosphate in the cytosol. GTP 7, 8-8, 9-Dihydrolase (EC 3.5.4.16), encoded by g.25881.CDS.413.
- Formamidopyrimidine nucleoside triphosphate + H2O -> 2,5-Diaminopyrimidine nucleoside triphosphate + Formate + H+ in the cytosol. Formamidopyrimidine Nucleoside Triphosphate 7, 8-8, 9-Dihydrolase (EC 3.5.4.16), encoded by g.25881.CDS.413.
- 2,5-Diaminopyrimidine nucleoside triphosphate -> 2,5-Diamino-6-(5-triphosphoryl-3,4-trihydroxy-2-oxopentyl)- amino-4-oxopyrimidine in the cytosol. GTP 7, 8-8, 9-Dihydrolase (EC 3.5.4.16), encoded by g.25881.CDS.413.
- 7,8-dihydroneopterin 3-triphosphate(4-) + H2O -> 2,5-Diamino-6-(5-triphosphoryl-3,4-trihydroxy-2-oxopentyl)- amino-4-oxopyrimidine in the cytosol. 2-Amino-4-Hydroxy-6- (Erythro-1, 2, 3-Trihydroxypropyl) Dihydropteridine Triphosphate 7, 8-8, 9-Dihydrolase (EC 3.5.4.16), encoded by g.25881.CDS.413.

Genes: 1259823.3.3021.peg, 1259823.3.1251_22.peg, 1259823.3.3556_21.peg, 1259823.3.236.peg, g.25881.CDS.4321, g.25881.CDS.1971, 1259823.3.2231_12.peg, 1259823.3.751_11_19.peg, 1259823.3.32_7.peg, 1259823.3.peg.32, g.25881.CDS.3327, 1259823.3.peg.3735, 1259823.3.3735.peg, g.25881.CDS.80, 1259823.3.peg.751, g.25881.CDS.683, g.25881.CDS.231, g.25881.CDS.1612, g.25881.CDS.3260, 1259823.3.2138.peg, 1259823.3.peg.2138, g.25881.CDS.4092, g.25881.CDS.1830, g.25881.CDS.413

Subsystem: Folate metabolism